Path2Models BMID000000142083: Porphyrin and chlorophyll metabolism
Organism: Bacillus megaterium WSH-002
30 reactions and 30 genes.
The model assigns no subsystems; reactions are grouped by the KEGG pathway of their KEGG reaction, so a group may be only a fragment of its pathway. Arrows are two-way because the pipeline did not curate directions.

reaction | equation | compartment | EC | gene rule | PMID
protoheme IX farnesyltransferase | H2O + heme b + Farnesyl diphosphate <=> diphosphate(3-) + ferroheme o | intracellular | 2.5.1.- | BMWSH_3175 or BMWSH_3859 | -
R07412 | ferroheme o <=> heme a | intracellular | - | BMWSH_3383 or BMWSH_3860 | -
R05222 | H(+) + GTP + adenosylcobinamide phosphate(1-) <=> diphosphate(3-) + adenosylcobinamide-GDP | intracellular | 2.7.7.62 | BMWSH_3283 | -
R05223 | H(+) + GMP(3-) + adenosylcobalamin <=> adenosylcobinamide-GDP + alpha-ribazole | intracellular | 2.7.8.26 | BMWSH_3282 | -
R04594 | alpha-ribazole + phosphate <=> alpha-ribazole 5'-phosphate(2-) + H2O | intracellular | 3.1.3.73 | BMWSH_3281 | -
Nicotinate-nucleotide:dimethylbenzimidazole phospho-D-ribosyltransferase | H(+) + alpha-ribazole 5'-phosphate(2-) + nicotinate <=> 5,6-dimethylbenzimidazole + nicotinate beta-D-ribonucleotide | intracellular | 2.4.2.21 | BMWSH_2131 | -
L-glutamate:tRNA(Glu) ligase (AMP-forming) | ATP + L-glutamate + tRNA(Glu) <=> diphosphate(3-) + AMP + L-glutamyl-tRNA(Glu) | intracellular | 6.1.1.17, 6.1.1.24 | BMWSH_5121 | -
L-glutamate-semialdehyde: NADP+ oxidoreductase(L-glutamyl-tRNA(Glu)-forming) | H(+) + NADPH + L-glutamyl-tRNA(Glu) <=> (S)-4-amino-5-oxopentanoic acid zwitterion + NADP(+) + tRNA(Glu) | intracellular | 1.2.1.70 | BMWSH_0565 | -
(S)-4-Amino-5-oxopentanoate 4,5-aminomutase | 5-aminolevulinate <=> (S)-4-amino-5-oxopentanoic acid zwitterion | intracellular | 5.4.3.8 | BMWSH_0570 or BMWSH_4816 | -
protoheme ferro-lyase (protoporphyrin-forming) | 2 H(+) + heme b <=> Fe(2+) + Protoporphyrin | intracellular | 4.99.1.1 | BMWSH_4637 | -
Fe(II):oxygen oxidoreductase | 4 H(+) + 4 Fe(2+) + dioxygen <=> 4 Fe(3+) + 2 H2O | intracellular | 1.16.3.1 | BMWSH_1389 | -
protoporphyrinogen-IX:oxygen oxidoreductase | 3 hydrogen peroxide + Protoporphyrin <=> protoporphyrinogen(2-) + 3 dioxygen | intracellular | 1.3.3.4 | BMWSH_1251 or BMWSH_4636 | -
Coproporphyrinogen:oxygen oxidoreductase(decarboxylating) | 2 H(+) + dioxygen + coproporphyrinogen III(4-) <=> 2 CO(2) + 2 H2O + protoporphyrinogen(2-) | intracellular | 1.3.3.3 | BMWSH_0672 or BMWSH_4666 | -
coproporphyrinogen-III:S-adenosyl-L-methionine oxidoreductase(decarboxylating) | 2 CO(2) + 2 5'-deoxyadenosine + protoporphyrinogen(2-) + 2 L-methionine zwitterion <=> 2 S-adenosyl-L-methionine + coproporphyrinogen III(4-) | intracellular | 1.3.99.22 | BMWSH_0672 or BMWSH_4666 | -
S-adenosyl-L-methionine:uroporphyrin-III C-methyltransferase | H(+) + 2 S-adenosyl-L-homocysteine + dihydrosirohydrochlorin <=> 2 S-adenosyl-L-methionine + uroporphyrinogen III(8-) | intracellular | 2.1.1.107 | BMWSH_0345 or BMWSH_2600 or BMWSH_4087 | -
Uroporphyrinogen-III carboxy-lyase | 4 H(+) + uroporphyrinogen III(8-) <=> 4 CO(2) + coproporphyrinogen III(4-) | intracellular | 4.1.1.37 | BMWSH_4638 | -
Uroporphyrinogen I carboxy-lyase | 4 H(+) + uroporphyrinogen I <=> 4 CO(2) + coproporphyrinogen I | intracellular | 4.1.1.37 | BMWSH_4638 | -
L-threonine-O-3-phosphate carboxy-lyase | H(+) + O-phosphonato-L-threonine(2-) <=> CO(2) + (R)-1-ammoniopropan-2-yl phosphate(1-) | intracellular | 4.1.1.81 | BMWSH_3284 | -
adenosylcobyric acid:(R)-1-aminopropan-2-yl phosphate ligase | H(+) + ADP + adenosylcobinamide phosphate(1-) + phosphate <=> (R)-1-ammoniopropan-2-yl phosphate(1-) + ATP + adenosylcobyrate | intracellular | 6.3.1.10 | BMWSH_3285 | -
R05225 | 4 H(+) + 4 ADP + adenosylcobyrate + 4 L-glutamate + 4 phosphate <=> adenosylcob(III)yrinate a,c-diamide + 4 H2O + 4 ATP + 4 L-glutamine zwitterion | intracellular | 6.3.5.10 | BMWSH_2242 | -
ATP:cob(I)yrinic acid-a,c-diamide Cobeta-adenosyltransferase | H(+) + ATP + Cob(I)yrinate a,c diamide <=> adenosylcob(III)yrinate a,c-diamide + triphosphate(4-) | intracellular | 2.5.1.17 | BMWSH_2602 | -
ATP:cobinamide Cobeta-adenosyltransferase | H(+) + cob(I)inamide + ATP <=> triphosphate(4-) + adenosylcobinamide | intracellular | 2.5.1.17 | BMWSH_2602 | -
R05221 | H(+) + ADP + adenosylcobinamide phosphate(1-) <=> ATP + adenosylcobinamide | intracellular | 2.7.1.156 | BMWSH_3283 | -
R06558 | H(+) + GTP + adenosylcobinamide <=> H(+) + GDP(2-) + adenosylcobinamide phosphate(1-) | intracellular | 2.7.1.156 | BMWSH_3283 | -
adenosylcobyric acid:(R)-1-aminopropan-2-ol ligase (ADP-forming) | H(+) + adenosylcobinamide + ADP + phosphate <=> (2R)-2-hydroxypropylammonium + ATP + adenosylcobyrate | intracellular | 6.3.1.10 | BMWSH_3285 | -
adenosylcobinamide amidohydrolase | H2O + adenosylcobinamide <=> (2R)-2-hydroxypropylammonium + adenosylcobyrate | intracellular | 3.5.1.90 | BMWSH_3285 | -
Hydroxymethylbilane hydro-lyase(cyclizing) | H2O + uroporphyrinogen III(8-) <=> preuroporphyrinogen(8-) | intracellular | 4.2.1.75 | BMWSH_0568 or BMWSH_2728 | -
porphobilinogen:(4-[2-carboxyethyl]-3-[carboxymethyl]pyrrol-2-yl)methyltransferase (hydrolysing) | H2O + 4 porphobilinogen(1-) <=> 4 NH4(+) + preuroporphyrinogen(8-) | intracellular | 2.5.1.61, 4.2.1.24, 4.3.1.8 | BMWSH_0567 | -
protoporphyrinogen IX:menaquinone oxidoreductase | Protoporphyrin + 3 Menaquinol <=> protoporphyrinogen(2-) + 3 Menaquinone | intracellular | 1.3.5.3 | BMWSH_1251 or BMWSH_4636 | -
5-aminolevulinate hydro-lyase (adding 5-aminolevulinate and cyclizing; porphobilinogen-forming) | H(+) + 2 H2O + porphobilinogen(1-) <=> 2 5-aminolevulinate | intracellular | 4.2.1.24 | BMWSH_0569 | -

Genes: BMWSH_0672, BMWSH_4666, BMWSH_3175, BMWSH_3859, BMWSH_4637, BMWSH_1389, BMWSH_1251, BMWSH_4636, BMWSH_4638, BMWSH_0568, BMWSH_2728, BMWSH_0345, BMWSH_2600, BMWSH_4087, BMWSH_0567, BMWSH_0569, BMWSH_0570, BMWSH_4816, BMWSH_0565, BMWSH_2602, BMWSH_2242, BMWSH_3283, BMWSH_3284, BMWSH_3282, BMWSH_3281, BMWSH_2131, BMWSH_3383, BMWSH_3860, BMWSH_3285, BMWSH_5121